glycolate and glyoxylate degradation II in Serinicoccus marinus
Subsystem of Serinicoccus-marinus (paromita98/RECONSTRUCTION-OF-GENOME-SCALE-METABOLIC-MODEL), a genome-scale metabolic model of Serinicoccus marinus. It holds 4 reactions and 5 genes.

reaction | equation | compartment | EC | gene rule | PMID
rxn08655_c0: Glycolate oxidase | Glycolate + Ubiquinone-8 => Glyoxalate + Ubiquinol-8 | cytosol | 1.1.99.14 | (NZ_CP043808_1_2015062_2016441 or NZ_CP043808_1_250368_248992) and NZ_CP043808_1_2017928_2019112 | -
rxn00330_c0: acetyl-CoA:glyoxylate C-acetyltransferase (thioester-hydrolysing, carboxymethyl-forming) | H2O + Acetyl-CoA + Glyoxalate => H+ + CoA + L-Malate | cytosol | 2.3.3.9, 4.1.3.2 | NZ_CP043808_1_2013446_2014960 or NZ_CP043808_1_2113942_2115504 | -
rxn11933_c0: Glycolate:(FAD) 2-oxidoreductase | H+ + FAD + Glycolate => Glyoxalate + FADH2 | cytosol | 1.1.99.14 | (NZ_CP043808_1_2015062_2016441 or NZ_CP043808_1_250368_248992) and NZ_CP043808_1_2017928_2019112 | -
rxn34300_c0: Glycolate dehydrogenase (NAD) | NAD + Glycolate => H+ + NADH + Glyoxalate | cytosol | 1.1.99.14 | (NZ_CP043808_1_2015062_2016441 or NZ_CP043808_1_250368_248992) and NZ_CP043808_1_2017928_2019112 | -

Genes: NZ_CP043808_1_2013446_2014960, NZ_CP043808_1_2113942_2115504, NZ_CP043808_1_2015062_2016441, NZ_CP043808_1_250368_248992, NZ_CP043808_1_2017928_2019112